One subsystem of Path2Models BMID000000141139, a genome-scale metabolic model of Stenotrophomonas maltophilia (strain R551-3): 3 reactions and 6 genes.
The model assigns no subsystems; reactions are grouped by the KEGG pathway of their KEGG reaction, so a group may be only a fragment of its pathway. Arrows are two-way because the pipeline did not curate directions.

- chorismate(2-) <-> isochorismate(2-) in the intracellular. chorismate hydroxymutase (EC 5.4.4.2, 5.4.99.6), encoded by Smal_2276 or MetaCyc_GH1H_2330_MONOMER. KEGG R01717.
- H2O + isochorismate(2-) <-> 2,3-dihydroxy-2,3-dihydrobenzoate + pyruvate in the intracellular. Isochorismate pyruvate-hydrolase (EC 3.3.2.1), encoded by Smal_2274 or MetaCyc_GH1H_2328_MONOMER. KEGG R03037.
- H(+) + NADH(2-) + 2,3-dihydroxybenzoate <-> 2,3-dihydroxy-2,3-dihydrobenzoate + NAD(+) in the intracellular. 2,3-dihydro-2,3-dihydroxybenzoate:NAD+ oxidoreductase (EC 1.3.1.28), encoded by Smal_2271 or MetaCyc_GH1H_2325_MONOMER. KEGG R01505.

Genes: Smal_2276, MetaCyc_GH1H_2330_MONOMER, Smal_2271, MetaCyc_GH1H_2325_MONOMER, Smal_2274, MetaCyc_GH1H_2328_MONOMER

Subsystem: Biosynthesis of siderophore group nonribosomal peptides